Fatty acid biosynthesis - Chlamydia trachomatis F/SWFPminus
KEGG pathway ctfw00061
Organism: Chlamydia trachomatis F/SWFPminus (Prokaryotes > Bacteria > Chlamydiota > Chlamydia)
The steps and any description are KEGG's general ones. This genome's genes are matched to them by orthology.
Class: Metabolism > Lipid metabolism

## Fatty acid biosynthesis, elongation (module M00083, complete in this genome)
(1) Acetyl-[acyl-carrier protein] + Malonyl-[acyl-carrier protein] => Acetoacetyl-[acp]. Acetyl-[acyl-carrier protein] + Malonyl-[acyl-carrier protein] <=> Acetoacetyl-[acp] + CO2 + Acyl-carrier protein (R04355, EC 2.3.1.179). Catalysed by 3-oxoacyl-[acyl-carrier-protein] synthase II: fabF (SWFP_8461).
(2) Acetoacetyl-[acp] <=> (3R)-3-Hydroxybutanoyl-[acyl-carrier protein]. (3R)-3-Hydroxybutanoyl-[acyl-carrier protein] + NADP+ <=> Acetoacetyl-[acp] + NADPH + H+ (R04533, EC 1.1.1.100). Catalysed by 3-oxoacyl-[acyl-carrier protein] reductase: fabG (SWFP_2541).
(3) (3R)-3-Hydroxybutanoyl-[acyl-carrier protein] <=> But-2-enoyl-[acyl-carrier protein]. (3R)-3-Hydroxybutanoyl-[acyl-carrier protein] <=> But-2-enoyl-[acyl-carrier protein] + H2O (R04428, EC 4.2.1.59). Catalysed by 3-hydroxyacyl-[acyl-carrier-protein] dehydratase: fabZ (SWFP_5781).
(4) But-2-enoyl-[acyl-carrier protein] <=> Butyryl-[acp]. Butyryl-[acp] + NAD+ <=> But-2-enoyl-[acyl-carrier protein] + NADH + H+ (R04429, EC 1.3.1.9). Catalysed by enoyl-[acyl-carrier protein] reductase I: fabI (SWFP_1101). Alternatively: Butyryl-[acp] + NADP+ <=> But-2-enoyl-[acyl-carrier protein] + NADPH + H+ (R04430, EC 1.3.1.10). Catalysed by enoyl-[acyl-carrier protein] reductase I: fabI.
(5) Butyryl-[acp] + Malonyl-[acyl-carrier protein] => 3-Oxohexanoyl-[acp]. Butyryl-[acp] + Malonyl-[acyl-carrier protein] <=> 3-Oxohexanoyl-[acp] + CO2 + Acyl-carrier protein (R04952, EC 2.3.1.179). Catalysed by 3-oxoacyl-[acyl-carrier-protein] synthase II: fabF.
(6) 3-Oxohexanoyl-[acp] <=> (3R)-3-Hydroxyhexanoyl-[acyl-carrier protein]. (3R)-3-Hydroxyhexanoyl-[acyl-carrier protein] + NADP+ <=> 3-Oxohexanoyl-[acp] + NADPH + H+ (R04953, EC 1.1.1.100). Catalysed by 3-oxoacyl-[acyl-carrier protein] reductase: fabG.
(7) (3R)-3-Hydroxyhexanoyl-[acyl-carrier protein] <=> trans-Hex-2-enoyl-[acp]. (3R)-3-Hydroxyhexanoyl-[acyl-carrier protein] <=> trans-Hex-2-enoyl-[acp] + H2O (R04954, EC 4.2.1.59). Catalysed by 3-hydroxyacyl-[acyl-carrier-protein] dehydratase: fabZ.
(8) trans-Hex-2-enoyl-[acp] <=> Hexanoyl-[acp]. Hexanoyl-[acp] + NAD+ <=> trans-Hex-2-enoyl-[acp] + NADH + H+ (R04955, EC 1.3.1.9). Catalysed by enoyl-[acyl-carrier protein] reductase I: fabI. Alternatively: Hexanoyl-[acp] + NADP+ <=> trans-Hex-2-enoyl-[acp] + NADPH + H+ (R04956, EC 1.3.1.10). Catalysed by enoyl-[acyl-carrier protein] reductase I: fabI.
(9) Hexanoyl-[acp] + Malonyl-[acyl-carrier protein] => 3-Oxooctanoyl-[acp]. Hexanoyl-[acp] + Malonyl-[acyl-carrier protein] <=> 3-Oxooctanoyl-[acp] + CO2 + Acyl-carrier protein (R04957, EC 2.3.1.179). Catalysed by 3-oxoacyl-[acyl-carrier-protein] synthase II: fabF.
(10) 3-Oxooctanoyl-[acp] <=> (3R)-3-Hydroxyoctanoyl-[acyl-carrier protein]. (3R)-3-Hydroxyoctanoyl-[acyl-carrier protein] + NADP+ <=> 3-Oxooctanoyl-[acp] + NADPH + H+ (R04536, EC 1.1.1.100). Catalysed by 3-oxoacyl-[acyl-carrier protein] reductase: fabG.
(11) (3R)-3-Hydroxyoctanoyl-[acyl-carrier protein] <=> trans-Oct-2-enoyl-[acp]. (3R)-3-Hydroxyoctanoyl-[acyl-carrier protein] <=> trans-Oct-2-enoyl-[acp] + H2O (R04537, EC 4.2.1.59). Catalysed by 3-hydroxyacyl-[acyl-carrier-protein] dehydratase: fabZ.
(12) trans-Oct-2-enoyl-[acp] <=> Octanoyl-[acp]. Octanoyl-[acp] + NAD+ <=> trans-Oct-2-enoyl-[acp] + NADH + H+ (R04958, EC 1.3.1.9). Catalysed by enoyl-[acyl-carrier protein] reductase I: fabI. Alternatively: Octanoyl-[acp] + NADP+ <=> trans-Oct-2-enoyl-[acp] + NADPH + H+ (R04959, EC 1.3.1.10). Catalysed by enoyl-[acyl-carrier protein] reductase I: fabI.
(13) Octanoyl-[acp] + Malonyl-[acyl-carrier protein] => 3-Oxodecanoyl-[acp]. Octanoyl-[acp] + Malonyl-[acyl-carrier protein] <=> 3-Oxodecanoyl-[acp] + CO2 + Acyl-carrier protein (R04960, EC 2.3.1.179). Catalysed by 3-oxoacyl-[acyl-carrier-protein] synthase II: fabF.
(14) 3-Oxodecanoyl-[acp] <=> (3R)-3-Hydroxydecanoyl-[acyl-carrier protein]. (3R)-3-Hydroxydecanoyl-[acyl-carrier protein] + NADP+ <=> 3-Oxodecanoyl-[acp] + NADPH (R04534, EC 1.1.1.100). Catalysed by 3-oxoacyl-[acyl-carrier protein] reductase: fabG.
(15) (3R)-3-Hydroxydecanoyl-[acyl-carrier protein] <=> trans-Dec-2-enoyl-[acp]. (3R)-3-Hydroxydecanoyl-[acyl-carrier protein] <=> trans-Dec-2-enoyl-[acp] + H2O (R04535, EC 4.2.1.59). Catalysed by 3-hydroxyacyl-[acyl-carrier-protein] dehydratase: fabZ.
(16) trans-Dec-2-enoyl-[acp] <=> Decanoyl-[acp]. Decanoyl-[acp] + NAD+ <=> trans-Dec-2-enoyl-[acp] + NADH + H+ (R04961, EC 1.3.1.9). Catalysed by enoyl-[acyl-carrier protein] reductase I: fabI. Alternatively: Decanoyl-[acp] + NADP+ <=> trans-Dec-2-enoyl-[acp] + NADPH + H+ (R04962, EC 1.3.1.10). Catalysed by enoyl-[acyl-carrier protein] reductase I: fabI.
(17) Decanoyl-[acp] + Malonyl-[acyl-carrier protein] => 3-Oxododecanoyl-[acp]. Decanoyl-[acp] + Malonyl-[acyl-carrier protein] <=> 3-Oxododecanoyl-[acp] + CO2 + Acyl-carrier protein (R04963, EC 2.3.1.179). Catalysed by 3-oxoacyl-[acyl-carrier-protein] synthase II: fabF.
(18) 3-Oxododecanoyl-[acp] <=> (3R)-3-Hydroxydodecanoyl-[acyl-carrier protein]. (3R)-3-Hydroxydodecanoyl-[acyl-carrier protein] + NADP+ <=> 3-Oxododecanoyl-[acp] + NADPH + H+ (R04964, EC 1.1.1.100). Catalysed by 3-oxoacyl-[acyl-carrier protein] reductase: fabG.
(19) (3R)-3-Hydroxydodecanoyl-[acyl-carrier protein] <=> trans-Dodec-2-enoyl-[acp]. (3R)-3-Hydroxydodecanoyl-[acyl-carrier protein] <=> trans-Dodec-2-enoyl-[acp] + H2O (R04965, EC 4.2.1.59). Catalysed by 3-hydroxyacyl-[acyl-carrier-protein] dehydratase: fabZ.
(20) trans-Dodec-2-enoyl-[acp] <=> Dodecanoyl-[acyl-carrier protein]. Dodecanoyl-[acyl-carrier protein] + NAD+ <=> trans-Dodec-2-enoyl-[acp] + NADH + H+ (R04724, EC 1.3.1.9). Catalysed by enoyl-[acyl-carrier protein] reductase I: fabI. Alternatively: Dodecanoyl-[acyl-carrier protein] + NADP+ <=> trans-Dodec-2-enoyl-[acp] + NADPH + H+ (R04725, EC 1.3.1.10). Catalysed by enoyl-[acyl-carrier protein] reductase I: fabI.
(21) Dodecanoyl-[acyl-carrier protein] + Malonyl-[acyl-carrier protein] => 3-Oxotetradecanoyl-[acp]. Dodecanoyl-[acyl-carrier protein] + Malonyl-[acyl-carrier protein] <=> 3-Oxotetradecanoyl-[acp] + CO2 + Acyl-carrier protein (R04726, EC 2.3.1.179). Catalysed by 3-oxoacyl-[acyl-carrier-protein] synthase II: fabF.
(22) 3-Oxotetradecanoyl-[acp] <=> (3R)-3-Hydroxytetradecanoyl-[acyl-carrier protein]. (3R)-3-Hydroxytetradecanoyl-[acyl-carrier protein] + NADP+ <=> 3-Oxotetradecanoyl-[acp] + NADPH + H+ (R04566, EC 1.1.1.100). Catalysed by 3-oxoacyl-[acyl-carrier protein] reductase: fabG.
(23) (3R)-3-Hydroxytetradecanoyl-[acyl-carrier protein] <=> trans-Tetradec-2-enoyl-[acp]. (3R)-3-Hydroxytetradecanoyl-[acyl-carrier protein] <=> trans-Tetradec-2-enoyl-[acp] + H2O (R04568, EC 4.2.1.59). Catalysed by 3-hydroxyacyl-[acyl-carrier-protein] dehydratase: fabZ.
(24) trans-Tetradec-2-enoyl-[acp] <=> Tetradecanoyl-[acp]. Tetradecanoyl-[acp] + NAD+ <=> trans-Tetradec-2-enoyl-[acp] + NADH + H+ (R04966, EC 1.3.1.9). Catalysed by enoyl-[acyl-carrier protein] reductase I: fabI. Alternatively: Tetradecanoyl-[acp] + NADP+ <=> trans-Tetradec-2-enoyl-[acp] + NADPH + H+ (R04967, EC 1.3.1.10). Catalysed by enoyl-[acyl-carrier protein] reductase I: fabI.
(25) Tetradecanoyl-[acp] + Malonyl-[acyl-carrier protein] => 3-Oxohexadecanoyl-[acp]. Tetradecanoyl-[acp] + Malonyl-[acyl-carrier protein] <=> 3-Oxohexadecanoyl-[acp] + CO2 + Acyl-carrier protein (R04968, EC 2.3.1.179). Catalysed by 3-oxoacyl-[acyl-carrier-protein] synthase II: fabF.
(26) 3-Oxohexadecanoyl-[acp] <=> (3R)-3-Hydroxypalmitoyl-[acyl-carrier protein]. (3R)-3-Hydroxypalmitoyl-[acyl-carrier protein] + NADP+ <=> 3-Oxohexadecanoyl-[acp] + NADPH + H+ (R04543, EC 1.1.1.100). Catalysed by 3-oxoacyl-[acyl-carrier protein] reductase: fabG.
(27) (3R)-3-Hydroxypalmitoyl-[acyl-carrier protein] <=> trans-Hexadec-2-enoyl-[acp]. (3R)-3-Hydroxypalmitoyl-[acyl-carrier protein] <=> trans-Hexadec-2-enoyl-[acp] + H2O (R04544, EC 4.2.1.59). Catalysed by 3-hydroxyacyl-[acyl-carrier-protein] dehydratase: fabZ.
(28) trans-Hexadec-2-enoyl-[acp] <=> Hexadecanoyl-[acp]. Hexadecanoyl-[acp] + NAD+ <=> trans-Hexadec-2-enoyl-[acp] + NADH + H+ (R04969, EC 1.3.1.9). Catalysed by enoyl-[acyl-carrier protein] reductase I: fabI. Alternatively: Hexadecanoyl-[acp] + NADP+ <=> trans-Hexadec-2-enoyl-[acp] + NADPH + H+ (R04970, EC 1.3.1.10). Catalysed by enoyl-[acyl-carrier protein] reductase I: fabI.

## Fatty acid biosynthesis, initiation (module M00082, complete in this genome)
(1) Acetyl-CoA <=> Malonyl-CoA. ATP + Acetyl-CoA + HCO3- <=> ADP + Orthophosphate + Malonyl-CoA (R00742, EC 6.4.1.2). Catalysed by acetyl-CoA carboxylase, biotin carboxylase subunit: accC (SWFP_1301); acetyl-CoA carboxylase carboxyl transferase subunit alpha: accA (SWFP_2841); acetyl-CoA carboxylase carboxyl transferase subunit beta: accD (SWFP_3121); acetyl-CoA carboxylase biotin carboxyl carrier protein: accB (SWFP_1291).
(2) Malonyl-CoA => Malonyl-[acyl-carrier protein]. Malonyl-CoA + Acyl-carrier protein <=> CoA + Malonyl-[acyl-carrier protein] (R01626, EC 2.3.1.39). Catalysed by [acyl-carrier-protein] S-malonyltransferase: fabD (SWFP_2551).
(3) From the substrate of step 1: Acetyl-CoA => Acetyl-[acyl-carrier protein]. Reaction R01624. No gene is listed for this step.
(4) Acetyl-[acyl-carrier protein] + Malonyl-[acyl-carrier protein] => Acetoacetyl-[acp]. Reaction R04355 (fabF), as in step 1 of module M00083.
Alternative to steps 3-4: Acetyl-CoA + Malonyl-[acyl-carrier protein] => Acetoacetyl-[acp]. Acetyl-CoA + Malonyl-[acyl-carrier protein] <=> Acetoacetyl-[acp] + CoA + CO2 (R10707, EC 2.3.1.180). Catalysed by 3-oxoacyl-[acyl-carrier-protein] synthase III: fabH (SWFP_2561).

## Further reactions
Acyl-[acyl-carrier protein] + Malonyl-[acyl-carrier protein] => 3-Oxoacyl-[acyl-carrier protein]. Acyl-[acyl-carrier protein] + Malonyl-[acyl-carrier protein] <=> 3-Oxoacyl-[acyl-carrier protein] + CO2 + Acyl-carrier protein (R02768, EC 2.3.1.179). Catalysed by 3-oxoacyl-[acyl-carrier-protein] synthase II: fabF.
3-Oxoacyl-[acyl-carrier protein] <=> (3R)-3-Hydroxyacyl-[acyl-carrier protein]. (3R)-3-Hydroxyacyl-[acyl-carrier protein] + NADP+ <=> 3-Oxoacyl-[acyl-carrier protein] + NADPH + H+ (R02767, EC 1.1.1.100). Catalysed by 3-oxoacyl-[acyl-carrier protein] reductase: fabG.
(3R)-3-Hydroxyacyl-[acyl-carrier protein] <=> trans-2,3-Dehydroacyl-[acyl-carrier protein]. (3R)-3-Hydroxyacyl-[acyl-carrier protein] <=> trans-2,3-Dehydroacyl-[acyl-carrier protein] + H2O (R10208, EC 4.2.1.59). Catalysed by 3-hydroxyacyl-[acyl-carrier-protein] dehydratase: fabZ.
trans-2,3-Dehydroacyl-[acyl-carrier protein] <=> Acyl-[acyl-carrier protein]. Acyl-[acyl-carrier protein] + NAD+ <=> trans-2,3-Dehydroacyl-[acyl-carrier protein] + NADH + H+ (R01403, EC 1.3.1.9). Catalysed by enoyl-[acyl-carrier protein] reductase I: fabI.
trans-2,3-Dehydroacyl-[acyl-carrier protein] <=> Acyl-[acyl-carrier protein]. Acyl-[acyl-carrier protein] + NADP+ <=> trans-2,3-Dehydroacyl-[acyl-carrier protein] + NADPH + H+ (R01404, EC 1.3.1.10). Catalysed by enoyl-[acyl-carrier protein] reductase I: fabI.
Hexadecanoyl-[acp] + Malonyl-[acyl-carrier protein] => 3-Oxostearoyl-[acp]. Hexadecanoyl-[acp] + Malonyl-[acyl-carrier protein] <=> 3-Oxostearoyl-[acp] + Acyl-carrier protein + CO2 (R07762, EC 2.3.1.179). Catalysed by 3-oxoacyl-[acyl-carrier-protein] synthase II: fabF.
3-Oxostearoyl-[acp] <=> (3R)-3-Hydroxyoctadecanoyl-[acyl-carrier protein]. 3-Oxostearoyl-[acp] + NADPH + H+ <=> (3R)-3-Hydroxyoctadecanoyl-[acyl-carrier protein] + NADP+ (R07763, EC 1.1.1.100). Catalysed by 3-oxoacyl-[acyl-carrier protein] reductase: fabG.
(3R)-3-Hydroxyoctadecanoyl-[acyl-carrier protein] <=> (2E)-Octadecenoyl-[acp]. (3R)-3-Hydroxyoctadecanoyl-[acyl-carrier protein] <=> (2E)-Octadecenoyl-[acp] + H2O (R07764, EC 2.3.1.-, 4.2.1.-). Catalysed by 3-hydroxyacyl-[acyl-carrier-protein] dehydratase: fabZ.
(2E)-Octadecenoyl-[acp] <=> Octadecanoyl-[acyl-carrier protein]. (2E)-Octadecenoyl-[acp] + NADH + H+ <=> Octadecanoyl-[acyl-carrier protein] + NAD+ (R07765, EC 1.3.1.9). Catalysed by enoyl-[acyl-carrier protein] reductase I: fabI.

## Compounds on the reference map, across all species
Acetyl-CoA; Malonyl-CoA; Palmitoyl-CoA; Acyl-[acyl-carrier protein]; Acyl-carrier protein; Hexadecanoic acid; Malonate; Long-chain fatty acid; 3-Oxoacyl-[acyl-carrier protein]; trans-2,3-Dehydroacyl-[acyl-carrier protein]; (9Z)-Octadecenoic acid; Oleoyl-[acyl-carrier protein]; Malonyl-[acyl-carrier protein]; (3R)-3-Hydroxyacyl-[acyl-carrier protein]; Octadecanoic acid; Decanoic acid; Dodecanoic acid; Long-chain acyl-CoA; Acetyl-[acyl-carrier protein]; Octadecanoyl-[acyl-carrier protein]; cis-Dec-3-enoyl-[acp]; But-2-enoyl-[acyl-carrier protein]; (3R)-3-Hydroxybutanoyl-[acyl-carrier protein]; (3R)-3-Hydroxydecanoyl-[acyl-carrier protein]; (3R)-3-Hydroxyoctanoyl-[acyl-carrier protein]; (3R)-3-Hydroxypalmitoyl-[acyl-carrier protein]; (3R)-3-Hydroxytetradecanoyl-[acyl-carrier protein]; Dodecanoyl-[acyl-carrier protein]; Acetoacetyl-[acp]; Butyryl-[acp]; 3-Oxohexanoyl-[acp]; (3R)-3-Hydroxyhexanoyl-[acyl-carrier protein]; trans-Hex-2-enoyl-[acp]; Hexanoyl-[acp]; 3-Oxooctanoyl-[acp]; trans-Oct-2-enoyl-[acp]; Octanoyl-[acp]; 3-Oxodecanoyl-[acp]; trans-Dec-2-enoyl-[acp]; Decanoyl-[acp]; 3-Oxododecanoyl-[acp]; (3R)-3-Hydroxydodecanoyl-[acyl-carrier protein]; trans-Dodec-2-enoyl-[acp]; 3-Oxotetradecanoyl-[acp]; trans-Tetradec-2-enoyl-[acp]; Tetradecanoyl-[acp]; 3-Oxohexadecanoyl-[acp]; trans-Hexadec-2-enoyl-[acp]; Hexadecanoyl-[acp]; Octanoic acid; Tetradecanoic acid; (9Z)-Hexadecenoic acid; 3-Oxostearoyl-[acp]; (3R)-3-Hydroxyoctadecanoyl-[acyl-carrier protein]; (2E)-Octadecenoyl-[acp]; Hexadecenoyl-[acyl-carrier protein]; Long-chain acyl-[acyl-carrier protein]; n-7 Unsaturated acyl-[acyl-carrier protein]

## Modules complete in this genome
Fatty acid biosynthesis, initiation (M00082)
Fatty acid biosynthesis, elongation (M00083)

## Related pathways
Citrate cycle (TCA cycle); Mycolic acid biosynthesis; Glycerolipid metabolism; Glycerophospholipid metabolism; Pyruvate metabolism; Lipoic acid metabolism
